A KEGG organism pathway
Organism: Micrococcus luteus (Prokaryotes > Bacteria > Actinomycetota > Micrococcus)
Genes are placed on KEGG's reference pathway by orthology. The organism may not use every step.

Reaction sequence 1 (genes listed for only part of it)
Step 1: Sulfate => Adenylyl sulfate. ATP + Sulfate <=> Diphosphate + Adenylyl sulfate (R00529, EC 2.7.7.4). Catalysed by sulfate adenylyltransferase subunit 1: Mlut_09990; sulfate adenylyltransferase subunit 2: Mlut_09980.
Step 2: Adenylyl sulfate => 3'-Phosphoadenylyl sulfate. Reaction R00509. No gene is listed for this step.
Step 3: 3'-Phosphoadenylyl sulfate => Sulfite. Thioredoxin + 3'-Phosphoadenylyl sulfate <=> Thioredoxin disulfide + Sulfite + Adenosine 3',5'-bisphosphate (R02021, EC 1.8.4.8). Catalysed by phosphoadenosine phosphosulfate reductase: Mlut_09970.
Step 4: Sulfite => Hydrogen sulfide. Hydrogen sulfide + 6 Oxidized ferredoxin + 3 H2O <=> Sulfite + 6 Reduced ferredoxin + 6 H+ (R00859, EC 1.8.7.1). Catalysed by sulfite reductase (ferredoxin): Mlut_09960.

Further reactions
- Hydrogen sulfide => L-Cysteine. O-Acetyl-L-serine + Hydrogen sulfide <=> L-Cysteine + Acetate (R00897, EC 2.5.1.47). Catalysed by cysteine synthase: Mlut_09450.

This pathway is Sulfur cycle - Micrococcus luteus.
KEGG pathway mlu01320
Class: Pathway map

Modules complete in this genome
- Cysteine biosynthesis, serine => cysteine (M00021)
